One subsystem of SRR9275182.asm1 (Gibbons-Lab/2021_microbiome_course_data), a genome-scale metabolic model of an organism or community that the file does not name: 13 reactions and 13 genes.
The model file names no subsystems; reactions are grouped by the subsystem or pathway that their identifiers have in BiGG, VMH, KEGG or MetaCyc, so a group may be only a fragment of its pathway.

1. 3-sulfino-alanine transaminase (irreversible), EC 2.6.1.1
   3-Sulfino-L-alanine + 2-Oxoglutarate + H+ ⇌ 3-Sulfinopyruvate + L-Glutamate  (cytosol)
   Genes: k141_1_61

2. Alanyl aminopeptidase (cys-gly), EC 3.4.11.1, 3.4.11.2, 3.4.11.23, 3.4.13.-, 3.4.13.18
   Cys Gly + H2O → L-Cysteine + Glycine  (cytosol)
   Genes: k141_42_71 or k141_42_98 or k141_80_16

3. Cysteine Desulfhydrase, EC 4.4.1.1, 4.4.1.28, 4.4.1.8
   L-Cysteine + H2O → Hydrogen sulfide + Ammonium + Pyruvate  (cytosol)
   Genes: k141_1_41 or k141_36_36 or k141_41_73 or k141_62_63

4. Cysteine synthase, EC 2.5.1.47, 2.5.1.65
   O-Acetyl-L-serine + Hydrogen sulfide → Acetate + L-Cysteine + H+  (cytosol)
   Genes: k141_52_93 or k141_62_62

5. Cysteine desulfurase
   L-Cysteine ⇌ L-Alanine + Sulfur  (cytosol)
   Genes: k141_42_71

6. Cysteine transaminase, EC 2.6.1.1, 2.6.1.3
   2-Oxoglutarate + L-Cysteine → L-Glutamate + Mercaptopyruvate  (cytosol)
   Genes: k141_1_61 or k141_26_119

7. Cysteine synthase, EC 2.5.1.47, 2.5.1.65
   O-Acetyl-L-serine + Hydrogen sulfide → Acetate + L-Cysteine + H+  (cytosol)
   Genes: k141_62_62

8. ASPA2
   3-Sulfino-L-alanine + 2-Oxoglutarate + H+ → 3-Sulfinopyruvate + L-Glutamate  (cytosol)
   Genes: k141_1_61

9. Phosphoadenylyl-sulfate reductase (thioredoxin), EC 1.8.4.8
   3'-Phosphoadenylyl sulfate + Reduced thioredoxin → 2 H+ + Adenosine 3',5'-bisphosphate + Sulfite + Oxidized thioredoxin  (cytosol)
   Genes: k141_68_4

10. Serine O-acetyltransferase, EC 2.3.1.30
   Acetyl-CoA + L-Serine ⇌ O-Acetyl-L-serine + Coenzyme A  (cytosol)
   Genes: k141_26_82

11. Cysteine synthase  Thiosulfate, EC 2.5.1.47, 2.5.1.49, 4.2.99.8
   O-Acetyl-L-serine + Reduced thioredoxin + Thiosulfate → Acetate + L-Cysteine + H+ + Sulfite + Oxidized thioredoxin  (cytosol)
   Genes: k141_52_93 or k141_62_62

12. O-acetyl-L-serine sulfhydrylase, EC 2.5.1.47
   O-Acetyl-L-serine + Thiosulfate → Acetate + S-Sulfo-L-cysteine  (cytosol)
   Genes: k141_36_36 or k141_62_62

13. S-sulfo-L-cysteine sulfite lyase
   2 Reduced glutathione + S-Sulfo-L-cysteine → L-Cysteine + Oxidized glutathione + H+ + Sulfite  (cytosol)

Subsystem: Cysteine Metabolism